1659.4 (emmamglass/Bacterial_Pathogens_GENRE_Database): Alanine, aspartate and glutamate metabolism
Organism: Actinomyces israelii
15 reactions and 22 genes.
The model file names no subsystems; reactions are grouped by the subsystem or pathway that their identifiers have in BiGG, VMH, KEGG or MetaCyc, so a group may be only a fragment of its pathway.
The model names genes by KEGG entries, such as air:NCTC12972_00300. These are probably homologs, not this organism's own genes.

- 1-Pyrroline-5-carboxylate + 2 H2O + NADP ⇌ NADPH + L-Glutamate + H+ in the cytosol. (S)-1-Pyrroline-5-Carboxylate:Nadp+ Oxidoreductase (EC 1.5.1.12), encoded by air:NCTC12972_00300 or air:NCTC12972_01014.
- H2O + NADP + L-Glutamate ⇌ NADPH + NH3 + 2-Oxoglutarate + H+ in the cytosol. Glutamate Dehydrogenase 2 (EC 1.4.1.3, 1.4.1.4), encoded by air:NCTC12972_01640 or fia:NA23_10135.
- 2-Oxoglutarate + L-Aspartate ⇌ Oxaloacetate + L-Glutamate in the cytosol. 2-oxoglutarate-glutamate aminotransferase (EC 2.6.1.1), encoded by air:NCTC12972_01503 or tim:GMBLW1_41210.
- L-Glutamine + D-fructose-6-phosphate ⇌ L-Glutamate + D-Glucosamine phosphate in the cytosol. Glucosamine--Fructose-6-Phosphate Aminotransferase (Isomerizing) (EC 2.6.1.16), encoded by air:NCTC12972_01398 or lyd:D7I47_04750.
- 2 H2O + NAD + 1-Pyrroline-5-carboxylate ⇌ NADH + L-Glutamate + H+ in the cytosol. 1-Pyrroline-5-Carboxylate Dehydrogenase (EC 1.5.1.12), encoded by air:NCTC12972_00300 or air:NCTC12972_01014.
- ATP + NH3 + L-Glutamate → ADP + Phosphate + L-Glutamine + H+ in the cytosol. Glutamate-Ammonia Ligase (EC 6.3.1.2), encoded by air:NCTC12972_00729 or air:NCTC12972_00723.
- H2O + L-Glutamine → NH3 + L-Glutamate in the cytosol. GLUN (EC 3.5.1.2, 3.5.1.38, 6.3.5.4), encoded by haxi:HAALTHF_04080n or air:NCTC12972_00803 or air:NCTC12972_00802 or air:NCTC12972_00804.
- NADP + 2 L-Glutamate ⇌ NADPH + 2-Oxoglutarate + L-Glutamine + H+ in the cytosol. GOGAT (EC 1.4.1.13), encoded by fia:NA23_10135.
- H2O + ATP + L-Aspartate + L-Glutamine → PPi + AMP + L-Glutamate + 2 H+ + L-Asparagine in the cytosol. Asparagine Synthase (Glutamine-Hydrolysing) (EC 6.3.5.4), no gene assigned.
- H2O + L-Asparagine → NH3 + L-Aspartate in the cytosol. ASNN (EC 3.5.1.1, 3.5.1.38), encoded by air:NCTC12972_02121.
- L-Aspartate ⇌ D-Aspartate in the cytosol. Aspartate Racemase (EC 5.1.1.13), encoded by air:NCTC12972_00749.
- Citrulline + ATP + L-Aspartate → L-Argininosuccinate + PPi + AMP + 2 H+ in the cytosol. ARGSS (EC 6.3.4.5), encoded by air:NCTC12972_00653.
- L-Argininosuccinate ⇌ L-Arginine + Fumarate in the cytosol. 2-(Nomega-L-arginino)succinate arginine-lyase (fumarate-forming) (EC 4.3.2.1), encoded by air:NCTC12972_00655 or bok:DM82_1801.
- L-Aspartate ⇌ NH3 + Fumarate in the cytosol. L-Aspartate ammonia-lyase (EC 3.5.1.38, 4.3.1.1), encoded by air:NCTC12972_00377.
- H2O + NAD + L-Alanine ⇌ NADH + NH3 + Pyruvate + H+ in the cytosol. L-Alanine:NAD+ oxidoreductase (deaminating) (EC 1.4.1.1), encoded by air:NCTC12972_00153 or avc:NCTC10951_01568.